# Microbial metabolism in diverse environments - Sordaria macrospora (part 1 of 2)
KEGG pathway smp01120
Organism: Sordaria macrospora (Eukaryotes > Fungi > Ascomycetes > Sordariomycetes)
Genes are placed on KEGG's reference pathway by orthology. The organism may not use every step.
Class: Pathway map

[Pentose phosphate pathway (Pentose phosphate cycle) (module M00004, complete in this genome)]
(1) beta-D-Glucose 6-phosphate <=> D-Glucono-1,5-lactone 6-phosphate. beta-D-Glucose 6-phosphate + NADP+ <=> D-Glucono-1,5-lactone 6-phosphate + NADPH + H+ (R02736, EC 1.1.1.363, 1.1.1.49). Catalysed by glucose-6-phosphate 1-dehydrogenase: SMAC4_04606 (10802709), SMAC_04606. Alternatively: beta-D-Glucose 6-phosphate + NAD+ <=> D-Glucono-1,5-lactone 6-phosphate + NADH + H+ (R10907, EC 1.1.1.363). Catalysed by glucose-6-phosphate 1-dehydrogenase: SMAC4_04606, SMAC_04606.
(2) D-Glucono-1,5-lactone 6-phosphate <=> 6-Phospho-D-gluconate. D-Glucono-1,5-lactone 6-phosphate + H2O <=> 6-Phospho-D-gluconate (R02035, EC 3.1.1.31). Catalysed by 6-phosphogluconolactonase: SMAC4_00174 (10809224), SMAC_00174.
(3) 6-Phospho-D-gluconate <=> D-Ribulose 5-phosphate. 6-Phospho-D-gluconate + NADP+ <=> D-Ribulose 5-phosphate + CO2 + NADPH + H+ (R01528, EC 1.1.1.44). Catalysed by 6-phosphogluconate dehydrogenase: SMAC4_01516 (10810307), SMAC_01516, SMAC_02832. Alternatively: 6-Phospho-D-gluconate + NAD+ <=> D-Ribulose 5-phosphate + CO2 + NADH + H+ (R10221, EC 1.1.1.343). Catalysed by 6-phosphogluconate dehydrogenase: SMAC4_01516, SMAC_01516, SMAC_02832.
(4) D-Ribulose 5-phosphate <=> D-Xylulose 5-phosphate (R01529, EC 5.1.3.1). Catalysed by ribulose-phosphate 3-epimerase: SMAC4_00452 (10809489), SMAC_00452.
(5) From the product of step 3: D-Ribulose 5-phosphate <=> D-Ribose 5-phosphate. D-Ribose 5-phosphate <=> D-Ribulose 5-phosphate (R01056, EC 5.3.1.6). Catalysed by ribose 5-phosphate isomerase B: SMAC4_07349 (10805427), SMAC_07349.
(6) D-Ribose 5-phosphate + D-Xylulose 5-phosphate <=> Sedoheptulose 7-phosphate + D-Glyceraldehyde 3-phosphate. Sedoheptulose 7-phosphate + D-Glyceraldehyde 3-phosphate <=> D-Ribose 5-phosphate + D-Xylulose 5-phosphate (R01641, EC 2.2.1.1). Catalysed by transketolase: SMAC4_04018 (10805622), SMAC_04018.
(7) Sedoheptulose 7-phosphate + D-Glyceraldehyde 3-phosphate <=> D-Erythrose 4-phosphate + D-Fructose 6-phosphate (R08575, EC 2.2.1.2). Catalysed by transaldolase: SMAC4_05032 (10810570), SMAC_05032.
(8) D-Erythrose 4-phosphate + D-Xylulose 5-phosphate <=> D-Fructose 6-phosphate + D-Glyceraldehyde 3-phosphate. D-Fructose 6-phosphate + D-Glyceraldehyde 3-phosphate <=> D-Erythrose 4-phosphate + D-Xylulose 5-phosphate (R01067, EC 2.2.1.1). Catalysed by transketolase: SMAC4_04018, SMAC_04018.
(9) D-Fructose 6-phosphate <=> alpha-D-Glucose 6-phosphate. alpha-D-Glucose 6-phosphate <=> D-Fructose 6-phosphate (R13199, EC 5.3.1.9). Catalysed by glucose-6-phosphate isomerase: SMAC4_00816 (10807439), SMAC_00816.
(10) alpha-D-Glucose 6-phosphate <=> beta-D-Glucose 6-phosphate (R02739, EC 5.1.3.15, 5.3.1.9). Catalysed by glucose-6-phosphate 1-epimerase: SMAC4_04833 (10804960), SMAC_04833; glucose-6-phosphate isomerase: SMAC4_00816, SMAC_00816.

[Assimilatory sulfate reduction, sulfate => H2S (module M00176, complete in this genome)]
(1) Sulfate <=> Adenylyl sulfate. ATP + Sulfate <=> Diphosphate + Adenylyl sulfate (R00529, EC 2.7.7.4). Catalysed by sulfate adenylyltransferase: SMAC4_05429 (10804543), SMAC_05429.
(2) Adenylyl sulfate <=> 3'-Phosphoadenylyl sulfate. ATP + Adenylyl sulfate <=> ADP + 3'-Phosphoadenylyl sulfate (R00509, EC 2.7.1.25). Catalysed by adenylylsulfate kinase: SMAC4_08456 (10804343).
(3) 3'-Phosphoadenylyl sulfate <=> Sulfite. Thioredoxin + 3'-Phosphoadenylyl sulfate <=> Thioredoxin disulfide + Sulfite + Adenosine 3',5'-bisphosphate (R02021, EC 1.8.4.8). Catalysed by phosphoadenosine phosphosulfate reductase: SMAC4_05448 (10804562), SMAC_05448.
(4) Sulfite <=> Hydrogen sulfide. Hydrogen sulfide + 3 NADP+ + 3 H2O <=> Sulfite + 3 NADPH + 3 H+ (R00858, EC 1.8.1.2). Catalysed by sulfite reductase (NADPH) flavoprotein alpha-component: SMAC4_00661 (10807291), SMAC_00661; sulfite reductase (NADPH) hemoprotein beta-component: SMAC4_07163 (10804731), SMAC_07163.

[Assimilatory nitrate reduction, nitrate => ammonia (module M00531, complete in this genome)]
(1) Nitrate <=> Nitrite. Nitrite + NAD+ + H2O <=> Nitrate + NADH + H+ (R00794, EC 1.7.1.1, 1.7.1.2). Catalysed by nitrate reductase (NAD(P)H): SMAC4_01692 (10806136), SMAC4_07620 (10809034), SMAC_01692, SMAC_07620. Alternatively: Nitrite + NADP+ + H2O <=> Nitrate + NADPH + H+ (R00796, EC 1.7.1.2, 1.7.1.3). Catalysed by nitrate reductase (NAD(P)H): SMAC4_01692, SMAC4_07620, SMAC_01692, SMAC_07620.
(2) Nitrite <=> Ammonia. Ammonia + 3 NAD+ + 2 H2O <=> Nitrite + 3 NADH + 3 H+ (R00787, EC 1.7.1.4). Catalysed by nitrite reductase (NAD(P)H): SMAC4_03842 (10805178), SMAC_03842. Alternatively: Ammonia + 3 NADP+ + 2 H2O <=> Nitrite + 3 NADPH + 3 H+ (R00789, EC 1.7.1.4). Catalysed by nitrite reductase (NAD(P)H): SMAC4_03842, SMAC_03842.

[Reductive pentose phosphate cycle (Calvin cycle) (module M00165, partly present)]
(1) CO2 + D-Ribulose 1,5-bisphosphate <=> 3-Phospho-D-glycerate. Reaction R00024. No gene is listed for this step.
(2) 3-Phospho-D-glycerate <=> 3-Phospho-D-glyceroyl phosphate. ATP + 3-Phospho-D-glycerate <=> ADP + 3-Phospho-D-glyceroyl phosphate (R01512, EC 2.7.2.3). Catalysed by phosphoglycerate kinase: SMAC4_03048 (10806957), SMAC_03048.
(3) 3-Phospho-D-glyceroyl phosphate <=> D-Glyceraldehyde 3-phosphate. D-Glyceraldehyde 3-phosphate + Orthophosphate + NAD+ <=> 3-Phospho-D-glyceroyl phosphate + NADH + H+ (R01061, EC 1.2.1.12). Catalysed by glyceraldehyde 3-phosphate dehydrogenase (phosphorylating): SMAC4_06203 (10802898), SMAC_06203.
(4) D-Glyceraldehyde 3-phosphate <=> Glycerone phosphate (R01015, EC 5.3.1.1). Catalysed by triosephosphate isomerase (TIM): SMAC4_07348 (10805426), SMAC4_02004 (10806440), SMAC_02004, SMAC_07348.
(5) D-Glyceraldehyde 3-phosphate + Glycerone phosphate <=> D-Fructose 1,6-bisphosphate. D-Fructose 1,6-bisphosphate <=> Glycerone phosphate + D-Glyceraldehyde 3-phosphate (R01068, EC 4.1.2.13). Catalysed by fructose-bisphosphate aldolase, class II: SMAC4_08213 (10804652), SMAC4_07347 (10805425), SMAC_07347, SMAC_08213.
(6) D-Fructose 1,6-bisphosphate <=> D-Fructose 6-phosphate. D-Fructose 1,6-bisphosphate + H2O <=> D-Fructose 6-phosphate + Orthophosphate (R00762, EC 3.1.3.11). Catalysed by fructose-1,6-bisphosphatase I: SMAC4_03433 (10810770), SMAC_03433.
(7) D-Fructose 6-phosphate + D-Glyceraldehyde 3-phosphate <=> D-Erythrose 4-phosphate + D-Xylulose 5-phosphate. Reaction R01067 (SMAC4_04018, SMAC_04018), as in step 8 of module M00004.
(8) D-Erythrose 4-phosphate + Glycerone phosphate <=> Sedoheptulose 1,7-bisphosphate. Sedoheptulose 1,7-bisphosphate <=> Glycerone phosphate + D-Erythrose 4-phosphate (R01829, EC 4.1.2.13). Catalysed by fructose-bisphosphate aldolase, class II: SMAC4_08213, SMAC4_07347, SMAC_07347, SMAC_08213.
(9) From the product of step 7: D-Erythrose 4-phosphate + D-Fructose 6-phosphate <=> Sedoheptulose 7-phosphate + D-Glyceraldehyde 3-phosphate. Reaction R08575 (SMAC4_05032, SMAC_05032), as in step 7 of module M00004.
(10) From the product of step 8: Sedoheptulose 1,7-bisphosphate <=> Sedoheptulose 7-phosphate. Sedoheptulose 1,7-bisphosphate + H2O <=> Sedoheptulose 7-phosphate + Orthophosphate (R01845, EC 3.1.3.37). Catalysed by sedoheptulose-bisphosphatase: SMAC4_01121 (10807734), SMAC_01121.
(11) Sedoheptulose 7-phosphate + D-Glyceraldehyde 3-phosphate <=> D-Ribose 5-phosphate + D-Xylulose 5-phosphate. Reaction R01641 (SMAC4_04018, SMAC_04018), as in step 6 of module M00004.
(12) D-Ribose 5-phosphate <=> D-Ribulose 5-phosphate. Reaction R01056 (SMAC4_07349, SMAC_07349), as in step 5 of module M00004.
(13) From the product of step 11: D-Xylulose 5-phosphate <=> D-Ribulose 5-phosphate. Reaction R01529 (SMAC4_00452, SMAC_00452), as in step 4 of module M00004.
(14) D-Ribulose 5-phosphate <=> D-Ribulose 1,5-bisphosphate. Reaction R01523. No gene is listed for this step.

[Galacturonate degradation, fungi, galacturonate => glycerol (module M00630, partly present)]
(1) D-Galacturonate <=> L-Galactonate. L-Galactonate + NADP+ <=> D-Galacturonate + NADPH + H+ (R07676, EC 1.1.1.365, 1.1.1.-). Catalysed by D-galacturonate reductase: SMAC4_06595 (10803506), SMAC_06595; D-galacturonate reductase: SMAC4_06811 (10806512), SMAC_06811. Alternatively: L-Galactonate + NAD+ <=> D-Galacturonate + NADH + H+ (R10565, EC 1.1.1.-). Catalysed by D-galacturonate reductase: SMAC4_06595, SMAC_06595.
(2) L-Galactonate <=> 2-Dehydro-3-deoxy-L-galactonate. L-Galactonate <=> 2-Dehydro-3-deoxy-L-galactonate + H2O (R10532, EC 4.2.1.146). Catalysed by L-galactonate dehydratase: SMAC4_03881 (10805217), SMAC_03881.
(3) 2-Dehydro-3-deoxy-L-galactonate <=> L-Glyceraldehyde. 2-Dehydro-3-deoxy-L-galactonate <=> Pyruvate + L-Glyceraldehyde (R10550, EC 4.1.2.54). Catalysed by L-threo-3-deoxy-hexylosonate aldolase: SMAC4_06596 (10803507), SMAC_06596.
(4) L-Glyceraldehyde <=> Glycerol. Reaction R10563. No gene is listed for this step.

[C4-dicarboxylic acid cycle, phosphoenolpyruvate carboxykinase type (module M00170, partly present)]
(1) Phosphoenolpyruvate <=> Oxaloacetate. Reaction R00345. No gene is listed for this step.
(2) Oxaloacetate <=> L-Aspartate. L-Aspartate + 2-Oxoglutarate <=> Oxaloacetate + L-Glutamate (R00355, EC 2.6.1.1). Catalysed by aspartate aminotransferase, cytoplasmic: SMAC4_01203 (10807852), SMAC_01203; aspartate aminotransferase, mitochondrial: SMAC4_08142 (10801494), SMAC_08142.
(3) L-Aspartate <=> Oxaloacetate. Reaction R00355 (SMAC4_01203, SMAC_01203, SMAC4_08142, SMAC_08142), as in step 2 of module M00170.
(4) Oxaloacetate <=> Phosphoenolpyruvate. ATP + Oxaloacetate <=> ADP + Phosphoenolpyruvate + CO2 (R00341, EC 4.1.1.49). Catalysed by phosphoenolpyruvate carboxykinase (ATP): SMAC4_00695 (10807325), SMAC_00695.

[Further reactions]
Acetyl-CoA <=> Malonyl-CoA. ATP + Acetyl-CoA + HCO3- <=> ADP + Orthophosphate + Malonyl-CoA (R00742, EC 6.4.1.2). Catalysed by acetyl-CoA carboxylase / biotin carboxylase 1: SMAC4_09567 (10801298), SMAC_09567.
3-Hydroxypropionyl-CoA <=> Propenoyl-CoA. 3-Hydroxypropionyl-CoA <=> Propenoyl-CoA + H2O (R03045, EC 4.2.1.17). Catalysed by enoyl-CoA hydratase: SMAC4_02210 (10808047), SMAC_02210.
Succinate <=> Fumarate. Quinone + Succinate <=> Hydroquinone + Fumarate (R02164, EC 1.3.5.1). Catalysed by succinate dehydrogenase (ubiquinone) flavoprotein subunit: SMAC4_01605 (10810393), SMAC_01605; succinate dehydrogenase (ubiquinone) iron-sulfur subunit: SMAC4_00236 (10809282), SMAC_00236; succinate dehydrogenase (ubiquinone) cytochrome b560 subunit: SMAC4_05149 (10804287), SMAC_05149; succinate dehydrogenase (ubiquinone) membrane anchor subunit: SMAC4_00413 (10809452), SMAC_00413.
Fumarate <=> (S)-Malate. (S)-Malate <=> Fumarate + H2O (R01082, EC 4.2.1.2). Catalysed by fumarate hydratase, class II: SMAC4_05224 (10804436), SMAC_05224.
Crotonoyl-CoA <=> (S)-3-Hydroxybutanoyl-CoA. (S)-3-Hydroxybutanoyl-CoA <=> Crotonoyl-CoA + H2O (R03026, EC 4.2.1.17). Catalysed by enoyl-CoA hydratase: SMAC4_02210, SMAC_02210.
Acetoacetyl-CoA <=> Acetyl-CoA. 2 Acetyl-CoA <=> CoA + Acetoacetyl-CoA (R00238, EC 2.3.1.9). Catalysed by acetyl-CoA C-acetyltransferase: SMAC4_05789 (10803631), SMAC4_04779 (10803996), SMAC_04779, SMAC_05789.
Pyruvate <=> Oxaloacetate. ATP + Pyruvate + HCO3- <=> ADP + Orthophosphate + Oxaloacetate (R00344, EC 6.4.1.1). Catalysed by pyruvate carboxylase: SMAC4_05967 (10808664), SMAC_05967.
Oxaloacetate <=> (S)-Malate. (S)-Malate + NAD+ <=> Oxaloacetate + NADH + H+ (R00342, EC 1.1.1.37). Catalysed by malate dehydrogenase: SMAC4_07106 (10803190), SMAC_07106, SMAC_08400.
2-Oxoglutarate <=> Isocitrate. Isocitrate + NADP+ <=> 2-Oxoglutarate + CO2 + NADPH + H+ (R00267, EC 1.1.1.42). Catalysed by isocitrate dehydrogenase: SMAC4_06282 (10803286), SMAC_06282.
Isocitrate <=> cis-Aconitate. Isocitrate <=> cis-Aconitate + H2O (R01900, EC 4.2.1.3). Catalysed by aconitate hydratase: SMAC4_03518 (10808799), SMAC_03518.
cis-Aconitate <=> Citrate. Citrate <=> cis-Aconitate + H2O (R01325, EC 4.2.1.3). Catalysed by aconitate hydratase: SMAC4_03518, SMAC_03518.
Citrate <=> Acetyl-CoA. ATP + Citrate + CoA <=> ADP + Orthophosphate + Acetyl-CoA + Oxaloacetate (R00352, EC 2.3.3.8). Catalysed by ATP citrate (pro-S)-lyase: SMAC4_06774 (10802321), SMAC4_06775 (10802343), acl2 (SMAC_06774), acl1 (SMAC_06775).
2-Oxoglutarate + Acetyl-CoA <=> (R)-2-Hydroxybutane-1,2,4-tricarboxylate. Acetyl-CoA + H2O + 2-Oxoglutarate <=> (R)-2-Hydroxybutane-1,2,4-tricarboxylate + CoA (R00271, EC 2.3.3.14). Catalysed by homocitrate synthase: SMAC4_00737 (10807367), SMAC_00737.
(R)-2-Hydroxybutane-1,2,4-tricarboxylate <=> (Z)-But-1-ene-1,2,4-tricarboxylate. (R)-2-Hydroxybutane-1,2,4-tricarboxylate <=> (Z)-But-1-ene-1,2,4-tricarboxylate + H2O (R03444, EC 4.2.1.-). Catalysed by homoaconitase: SMAC_05601.
(Z)-But-1-ene-1,2,4-tricarboxylate <=> Homoisocitrate. Homoisocitrate <=> (Z)-But-1-ene-1,2,4-tricarboxylate + H2O (R04371, EC 4.2.1.36). Catalysed by homoaconitate hydratase: SMAC4_05116 (10804255), SMAC_05116.
Homoisocitrate <=> 2-Oxoadipate. Homoisocitrate + NAD+ <=> 2-Oxoadipate + CO2 + NADH + H+ (R01934, EC 1.1.1.87). Catalysed by homoisocitrate dehydrogenase: SMAC4_00496 (10809532), SMAC_00496.
Oxaloacetate + Acetyl-CoA <=> Citrate. Citrate + CoA <=> Acetyl-CoA + H2O + Oxaloacetate (R00351, EC 2.3.3.1, 2.3.3.5). Catalysed by citrate synthase: SMAC4_02401 (10808292), SMAC_02401, SMAC_05990; 2-methylcitrate synthase: SMAC4_05990 (10808685).
Isocitrate <=> Oxalosuccinate. Isocitrate + NADP+ <=> Oxalosuccinate + NADPH + H+ (R01899, EC 1.1.1.42). Catalysed by isocitrate dehydrogenase: SMAC4_06282, SMAC_06282.
Oxalosuccinate <=> 2-Oxoglutarate. Oxalosuccinate <=> 2-Oxoglutarate + CO2 (R00268, EC 1.1.1.42). Catalysed by isocitrate dehydrogenase: SMAC4_06282, SMAC_06282.
2-Oxoglutarate <=> L-Glutamate. L-Glutamate + NADP+ + H2O <=> 2-Oxoglutarate + Ammonia + NADPH + H+ (R00248, EC 1.4.1.4). Catalysed by glutamate dehydrogenase (NADP+): SMAC4_07546 (10801832), SMAC_07546.
5-Oxopentanoate <=> Glutarate. 5-Oxopentanoate + NAD+ + H2O <=> Glutarate + NADH + H+ (R02401, EC 1.2.1.20). Catalysed by succinate-semialdehyde dehydrogenase / glutarate-semialdehyde dehydrogenase: SMAC4_00212 (10809259), SMAC_00212.
Glutaryl-CoA <=> Crotonoyl-CoA. Glutaryl-CoA + Electron-transferring flavoprotein <=> Crotonoyl-CoA + Reduced electron-transferring flavoprotein + CO2 (R02488, EC 1.3.8.6). Catalysed by glutaryl-CoA dehydrogenase: SMAC4_08739 (10801782), SMAC_08739.
Glycine <=> L-Serine. 5,10-Methylenetetrahydrofolate + Glycine + H2O <=> Tetrahydrofolate + L-Serine (R00945, EC 2.1.2.1). Catalysed by glycine hydroxymethyltransferase: SMAC4_03713 (10808982), SMAC4_07643 (10809042), SMAC_03713, SMAC_07643.
L-Serine <=> Hydroxypyruvate. L-Serine + Glyoxylate <=> Hydroxypyruvate + Glycine (R00588, EC 2.6.1.45). Catalysed by alanine-glyoxylate transaminase / serine-glyoxylate transaminase / serine-pyruvate transaminase: SMAC4_02504 (10808390), SMAC_02504.
Hydroxypyruvate <=> D-Glycerate. D-Glycerate + NAD+ <=> Hydroxypyruvate + NADH + H+ (R01388, EC 1.1.1.26). Catalysed by glyoxylate reductase: SMAC4_03031 (10806940), SMAC_03031.
2-Phospho-D-glycerate <=> Phosphoenolpyruvate. 2-Phospho-D-glycerate <=> Phosphoenolpyruvate + H2O (R00658, EC 4.2.1.11). Catalysed by enolase 1/2/3: SMAC4_06842 (10806565), SMAC4_00379 (10809418), SMAC_00379, SMAC_06842.
5-Carboxy-2-pentenoyl-CoA <=> (3S)-3-Hydroxyadipyl-CoA. 5-Carboxy-2-pentenoyl-CoA + H2O <=> (3S)-3-Hydroxyadipyl-CoA (R06942, EC 4.2.1.17). Catalysed by enoyl-CoA hydratase: SMAC4_02210, SMAC_02210.
(3S)-3-Hydroxyadipyl-CoA <=> 3-Oxoadipyl-CoA. (3S)-3-Hydroxyadipyl-CoA + NAD+ <=> 3-Oxoadipyl-CoA + NADH + H+ (R06941, EC 1.1.1.157). Catalysed by 3-hydroxybutyryl-CoA dehydrogenase: SMAC4_07053 (10807216), SMAC_07053.
Pyruvate <=> L-Alanine. L-Alanine + 2-Oxoglutarate <=> Pyruvate + L-Glutamate (R00258, EC 2.6.1.2). Catalysed by alanine transaminase: SMAC4_06144 (10802176), SMAC_06144.
Acetate <=> Acetyl phosphate. ATP + Acetate <=> ADP + Acetyl phosphate (R00315, EC 2.7.2.1). Catalysed by acetate kinase: SMAC4_04303 (10808634), SMAC_04303.
Acetate <=> Acetyl-CoA. ATP + Acetate + CoA <=> AMP + Diphosphate + Acetyl-CoA (R00235, EC 6.2.1.1). Catalysed by acetyl-CoA synthetase: SMAC_04207.
Formate + Tetrahydrofolate <=> 10-Formyltetrahydrofolate. Tetrahydrofolate + Formate + ATP <=> ADP + Orthophosphate + 10-Formyltetrahydrofolate (R00943, EC 6.3.4.3). Catalysed by methylenetetrahydrofolate dehydrogenase (NADP+) / methenyltetrahydrofolate cyclohydrolase / formyltetrahydrofolate synthetase: SMAC4_06300 (10803251), SMAC_06300.
10-Formyltetrahydrofolate <=> 5,10-Methenyltetrahydrofolate. 5,10-Methenyltetrahydrofolate + H2O <=> 10-Formyltetrahydrofolate + H+ (R01655, EC 3.5.4.9). Catalysed by methylenetetrahydrofolate dehydrogenase (NADP+) / methenyltetrahydrofolate cyclohydrolase / formyltetrahydrofolate synthetase: SMAC4_06300, SMAC_06300.
5,10-Methenyltetrahydrofolate <=> 5,10-Methylenetetrahydrofolate. 5,10-Methylenetetrahydrofolate + NADP+ <=> 5,10-Methenyltetrahydrofolate + NADPH (R01220, EC 1.5.1.5). Catalysed by methylenetetrahydrofolate dehydrogenase (NADP+) / methenyltetrahydrofolate cyclohydrolase / formyltetrahydrofolate synthetase: SMAC4_06300, SMAC_06300.
(2R)-3-Sulfolactate <=> 3-Sulfopyruvate. (2R)-3-Sulfolactate + NAD+ <=> 3-Sulfopyruvate + NADH + H+ (R07136, EC 1.1.1.37). Catalysed by malate dehydrogenase: SMAC4_07106, SMAC_07106, SMAC_08400.
L-Aspartate <=> 4-Phospho-L-aspartate. ATP + L-Aspartate <=> ADP + 4-Phospho-L-aspartate (R00480, EC 2.7.2.4). Catalysed by aspartate kinase: SMAC4_04468 (10801064), SMAC_04468.
4-Phospho-L-aspartate <=> L-Aspartate 4-semialdehyde. L-Aspartate 4-semialdehyde + Orthophosphate + NADP+ <=> 4-Phospho-L-aspartate + NADPH + H+ (R02291, EC 1.2.1.11). Catalysed by aspartate-semialdehyde dehydrogenase: SMAC4_01246 (10810048), SMAC_01246.
3-Oxopropanoate <=> Acetyl-CoA. 3-Oxopropanoate + CoA + NAD+ <=> Acetyl-CoA + CO2 + NADH + H+ (R00705, EC 1.2.1.18, 1.2.1.27). Catalysed by malonate-semialdehyde dehydrogenase (acetylating) / methylmalonate-semialdehyde dehydrogenase: SMAC4_04851 (10804976), SMAC_04851.
3-Oxopropanoate <=> Acetyl-CoA. 3-Oxopropanoate + CoA + NADP+ <=> Acetyl-CoA + CO2 + NADPH + H+ (R00706, EC 1.2.1.18). Catalysed by malonate-semialdehyde dehydrogenase (acetylating) / methylmalonate-semialdehyde dehydrogenase: SMAC4_04851, SMAC_04851.
Glycerone <=> Glycerone phosphate. ATP + Glycerone <=> ADP + Glycerone phosphate (R01011, EC 2.7.1.29). Catalysed by triose/dihydroxyacetone kinase / FAD-AMP lyase (cyclizing): SMAC4_07350 (10805428), SMAC4_02626 (10809820), SMAC_02626, SMAC_07350.
D-Fructose 6-phosphate <=> D-Fructose 1,6-bisphosphate. ATP + D-Fructose 6-phosphate <=> ADP + D-Fructose 1,6-bisphosphate (R00756, EC 2.7.1.11). Catalysed by 6-phosphofructokinase 1: SMAC4_01314 (10810111), SMAC_01314.
(S)-Malate <=> Pyruvate + CO2. (S)-Malate + NADP+ <=> Pyruvate + CO2 + NADPH + H+ (R00216, EC 1.1.1.40). Catalysed by malate dehydrogenase (oxaloacetate-decarboxylating)(NADP+): SMAC4_02528 (10809785), SMAC_02528.
Catechol <=> cis,cis-Muconate. Catechol + Oxygen <=> cis,cis-Muconate (R00817, EC 1.13.11.1). Catalysed by catechol 1,2-dioxygenase: SMAC4_00655 (10807285), SMAC4_00141 (10809193).
2-Methylcitrate <=> (Z)-But-2-ene-1,2,3-tricarboxylate. 2-Methylcitrate <=> (Z)-But-2-ene-1,2,3-tricarboxylate + H2O (R04424, EC 4.2.1.79). Catalysed by 2-methylcitrate dehydratase: SMAC4_01359 (10810152), SMAC_01359.
Acetaldehyde <=> Acetate. Acetaldehyde + NAD+ + H2O <=> Acetate + NADH + H+ (R00710, EC 1.2.1.3). Catalysed by aldehyde dehydrogenase (NAD+): SMAC4_06449 (10801530), SMAC4_03900 (10805236), SMAC_03900, SMAC_06449, SMAC_08869.
Ethylene oxide <=> Ethylene glycol. Ethylene oxide + H2O <=> Ethylene glycol (R05842, EC 3.3.2.10). Catalysed by soluble epoxide hydrolase / lipid-phosphate phosphatase: SMAC4_06471 (10801551), SMAC4_12126 (10809559), SMAC_06471, SMAC_12126.
Glycolate <=> Glyoxylate. Glycolate + NAD+ <=> Glyoxylate + NADH + H+ (R00717, EC 1.1.1.26). Catalysed by glyoxylate reductase: SMAC4_03031, SMAC_03031.
3-Hydroxypropanoate <=> 3-Oxopropanoate. 3-Hydroxypropanoate + NAD+ <=> 3-Oxopropanoate + NADH + H+ (R01608, EC 1.1.1.59). Catalysed by 3-hydroxyisobutyrate/3-hydroxypropionate dehydrogenase: SMAC4_04681 (10803899), SMAC_04681.
Succinate <=> Succinyl-CoA. ITP + Succinate + CoA <=> IDP + Orthophosphate + Succinyl-CoA (R00727, EC 6.2.1.4). Catalysed by succinyl-CoA synthetase alpha subunit: SMAC4_08470 (10804358), SMAC4_03928 (10805537), SMAC_03928, SMAC_08470; succinyl-CoA synthetase beta subunit: SMAC4_00014 (10809073), SMAC_00014.
Fumarate + Acetoacetate <=> 4-Fumarylacetoacetate. Acetoacetate + Fumarate <=> 4-Fumarylacetoacetate + H2O (R01364, EC 3.7.1.2). Catalysed by fumarylacetoacetase: SMAC4_03257 (10810594), SMAC_03257.
(S)-Malate <=> Glyoxylate. (S)-Malate + CoA <=> Acetyl-CoA + H2O + Glyoxylate (R00472, EC 2.3.3.9). Catalysed by malate synthase: SMAC4_05223 (10804435), SMAC_05223.
Pyruvate <=> Phosphoenolpyruvate. ATP + Pyruvate <=> ADP + Phosphoenolpyruvate (R00200, EC 2.7.1.40). Catalysed by pyruvate kinase: SMAC4_04927 (10805049), SMAC_04927.
Pyruvate <=> Acetyl-CoA. Pyruvate + CoA + NAD+ <=> Acetyl-CoA + CO2 + NADH + H+ (R00209, EC 1.2.1.104). Catalysed by pyruvate dehydrogenase E1 component subunit alpha: SMAC4_05316 (10803804), SMAC_05316; pyruvate dehydrogenase E1 component subunit beta: SMAC4_01215 (10810019), SMAC_01215; dihydrolipoyl dehydrogenase: SMAC4_08297 (10801640), SMAC_08297; pyruvate dehydrogenase E2 component (dihydrolipoyllysine-residue acetyltransferase): SMAC4_09047 (10806487), SMAC_09047.
Pyruvate + Succinate semialdehyde <=> 2,4-Dihydroxyhept-2-enedioate. Succinate semialdehyde + Pyruvate <=> 2,4-Dihydroxyhept-2-enedioate (R01647, EC 4.1.2.52). Catalysed by 4-hydroxy-2-oxoheptanedioate aldolase: SMAC4_02816 (10805778), SMAC_02816.
Succinate semialdehyde <=> Succinate. Succinate semialdehyde + NAD+ + H2O <=> Succinate + NADH + H+ (R00713, EC 1.2.1.16). Catalysed by succinate-semialdehyde dehydrogenase / glutarate-semialdehyde dehydrogenase: SMAC4_00212, SMAC_00212.
Succinate semialdehyde <=> Succinate. Succinate semialdehyde + NADP+ + H2O <=> Succinate + NADPH + H+ (R00714, EC 1.2.1.16, 1.2.1.79). Catalysed by succinate-semialdehyde dehydrogenase / glutarate-semialdehyde dehydrogenase: SMAC4_00212, SMAC_00212.
(S)-3-Hydroxybutanoyl-CoA <=> Acetoacetyl-CoA. (S)-3-Hydroxybutanoyl-CoA + NADP+ <=> Acetoacetyl-CoA + NADPH + H+ (R01976, EC 1.1.1.157). Catalysed by 3-hydroxybutyryl-CoA dehydrogenase: SMAC4_07053, SMAC_07053.
4-Methylcatechol <=> 3-Methyl-cis,cis-hexadienedioate. 4-Methylcatechol + Oxygen <=> 3-Methyl-cis,cis-hexadienedioate (R05299, EC 1.13.11.1). Catalysed by catechol 1,2-dioxygenase: SMAC4_00655, SMAC4_00141.
L-Glutamate <=> L-Glutamine. 2 L-Glutamate + NAD+ <=> L-Glutamine + 2-Oxoglutarate + NADH + H+ (R00093, EC 1.4.1.14). Catalysed by glutamate synthase (NADH): SMAC4_02431 (10808319), SMAC_02431.
L-Glutamate <=> 2-Oxoglutarate. L-Glutamate + NAD+ + H2O <=> 2-Oxoglutarate + Ammonia + NADH + H+ (R00243, EC 1.4.1.2). Catalysed by glutamate dehydrogenase: SMAC4_01896 (10806333), SMAC_01896.
2-Oxoglutarate <=> Succinyl-CoA. 2-Oxoglutarate + CoA + NAD+ <=> Succinyl-CoA + CO2 + NADH + H+ (R08549, EC 1.2.1.105). Catalysed by 2-oxoglutarate dehydrogenase E1 component: SMAC4_04160 (10804115), SMAC_04160; dihydrolipoyl dehydrogenase: SMAC4_08297, SMAC_08297; 2-oxoglutarate dehydrogenase E2 component (dihydrolipoamide succinyltransferase): SMAC4_08326 (10801668), SMAC_08326.
L-Glutamate <=> 4-Aminobutanoate. L-Glutamate <=> 4-Aminobutanoate + CO2 (R00261, EC 4.1.1.15). Catalysed by glutamate decarboxylase: SMAC4_06408 (10802102), SMAC4_01357 (10810150), SMAC4_12755 (36391752), SMAC_01357, SMAC_06408, SMAC_12755.
4-Aminobutanoate <=> Succinate semialdehyde. 4-Aminobutanoate + 2-Oxoglutarate <=> Succinate semialdehyde + L-Glutamate (R01648, EC 2.6.1.19). Catalysed by 4-aminobutyrate aminotransferase / (S)-3-amino-2-methylpropionate transaminase: SMAC4_01953 (10806390), SMAC_01953.
L-Glutamate <=> L-Glutamyl-tRNA(Glu). tRNA(Glu) + L-Glutamate + ATP <=> L-Glutamyl-tRNA(Glu) + Diphosphate + AMP (R05578, EC 6.1.1.17). Catalysed by glutamyl-tRNA synthetase: SMAC4_05130 (10804268), SMAC4_01900 (10806337), SMAC_01900, SMAC_05130.
(S)-4-Amino-5-oxopentanoate <=> 5-Aminolevulinate. 5-Aminolevulinate <=> (S)-4-Amino-5-oxopentanoate (R02272, EC 5.4.3.8). Catalysed by glutamate-1-semialdehyde 2,1-aminomutase: SMAC4_08629 (10801725), SMAC_08629.
5-Aminolevulinate <=> Porphobilinogen. 2 5-Aminolevulinate <=> Porphobilinogen + 2 H2O (R00036, EC 4.2.1.24). Catalysed by porphobilinogen synthase: SMAC4_02703 (10809897), SMAC_02703.
Porphobilinogen <=> Hydroxymethylbilane. 4 Porphobilinogen + H2O <=> Hydroxymethylbilane + 4 Ammonia (R00084, EC 2.5.1.61). Catalysed by hydroxymethylbilane synthase: SMAC4_07975 (10803710), SMAC_07975.
Hydroxymethylbilane <=> Uroporphyrinogen III. Hydroxymethylbilane <=> Uroporphyrinogen III + H2O (R03165, EC 4.2.1.75). Catalysed by uroporphyrinogen-III synthase: SMAC4_03490 (10808772), SMAC_03490.
Uroporphyrinogen III <=> Precorrin 2. 2 S-Adenosyl-L-methionine + Uroporphyrinogen III <=> 2 S-Adenosyl-L-homocysteine + Precorrin 2 (R03194, EC 2.1.1.107). Catalysed by uroporphyrin-III C-methyltransferase: SMAC4_01291 (10810468), SMAC_01291.
Precorrin 2 <=> Sirohydrochlorin. Precorrin 2 + NAD+ <=> Sirohydrochlorin + NADH + H+ (R03947, EC 1.3.1.76). Catalysed by precorrin-2 dehydrogenase / sirohydrochlorin ferrochelatase: SMAC4_07291 (10805368), SMAC_07291.
Isocitrate <=> Glyoxylate. Isocitrate <=> Succinate + Glyoxylate (R00479, EC 4.1.3.1). Catalysed by isocitrate/methylisocitrate lyase: SMAC4_04370 (10800969), SMAC4_05989 (10808684), SMAC_04370, SMAC_05989.
Isocitrate <=> 2-Oxoglutarate. Isocitrate + NAD+ <=> 2-Oxoglutarate + CO2 + NADH + H+ (R00709, EC 1.1.1.41). Catalysed by isocitrate dehydrogenase (NAD+): SMAC4_01458 (10810250), SMAC_00855, SMAC_01458.
